One subsystem of Path2Models BMID000000140529, a genome-scale metabolic model of Nitrosomonas sp. AL212: 6 reactions and 2 genes.
The model assigns no subsystems; reactions are grouped by the KEGG pathway of their KEGG reaction, so a group may be only a fragment of its pathway. Arrows are two-way because the pipeline did not curate directions.

1. R07890, EC 1.1.1.211, 1.1.1.35
   H(+) + NADH(2-) + OPC8-3-ketoacyl-CoA ⇌ OPC8-3-hydroxyacyl-CoA + NAD(+)  (intracellular)
   Genes: MetaCyc_GHZ8_1853_MONOMER

2. R07894, EC 1.1.1.211, 1.1.1.35
   H(+) + NADH(2-) + OPC6-3-ketoacyl-CoA ⇌ OPC6-3-hydroxyacyl-CoA + NAD(+)  (intracellular)
   Genes: MetaCyc_GHZ8_1853_MONOMER

3. R07898, EC 1.1.1.211, 1.1.1.35
   H(+) + NADH(2-) + OPC4-3-ketoacyl-CoA ⇌ OPC4-3-hydroxyacyl-CoA + NAD(+)  (intracellular)
   Genes: MetaCyc_GHZ8_1853_MONOMER

4. R07899, EC 2.3.1.16
   CoA + OPC4-3-ketoacyl-CoA ⇌ acetyl-CoA(4-) + jasmonoyl-CoA  (intracellular)
   Genes: MetaCyc_GHZ8_1852_MONOMER

5. R07895, EC 2.3.1.16
   CoA + OPC6-3-ketoacyl-CoA ⇌ acetyl-CoA(4-) + OPC4-CoA  (intracellular)
   Genes: MetaCyc_GHZ8_1852_MONOMER

6. R07891, EC 2.3.1.16
   CoA + OPC8-3-ketoacyl-CoA ⇌ acetyl-CoA(4-) + OPC6-CoA  (intracellular)
   Genes: MetaCyc_GHZ8_1852_MONOMER

Subsystem: alpha-Linolenic acid metabolism